Ochrobactrum_A_rhizosphaerae_MAG_02__testmultiplegenomes.RAST.fbamodel (TheMEMOLab/SalmonMicrobialGenomeAtlas_SMGA): Exchange and demand reactions
Organism: an organism or community that the file does not name
111 reactions.

Boundary reactions, extracellular_0, both ways: H+; Fumarate; Ornithine; Succinate; L-methionine R-oxide; Pb; Xylose; Glycine; Salicin; Cd2+; Cbl; GLUM; D-Fructose; Glycerol-3-phosphate; Ubiquinone-8; Ubiquinol-8; Cu2+; L-Leucine; D-Mannitol; Cys-Gly; NH3; Ni2+; Maltose; K+; Glycerol; Phosphate; L-Methionine; Zn2+; fe3; L-Histidine; D-Glucose; Sucrose; Dulcose; Taurine; D-Serine; Spermidine; L-Serine; Ferrichrome; D-Methionine; N-Acetyl-D-glucosamine; Gly-Cys; L-Lysine; Ursin; Putrescine; L-Asparagine; Allantoin; L-Arabinose; Amylotriose; Sorbitol; Heme; D-Alanine; Galactose; Cytosine; L-Aspartate; Mg; D-Mannose; Thiamin; Fe2+; L-Lactate; L-Glutamate; Ectoine; BET; Sulfate; L-Proline; Co2+; Phosphonate; Mn2+; L-Methionine S-oxide; Cl-; Hg2+; D-Malate; Na+; L-Arginine; TRHL; H2S2O3; Maltohexaose; L-Isoleucine; BIOT; O2; Vitamin B12; Uracil; L-Glutamine; L-Valine; Methanol; Thymine; GSH; Calomide; Ala-Ala; Enterobactin; Fe-enterochlin; CO2; Methane; H2; H2O; L-Cysteine; S-Adenosyl-L-methionine; Riboflavin; L-Phenylalanine; Folate; Pyridoxal; PAN; L-Threonine; L-Alanine; L-Tryptophan; L-Tyrosine; Niacin; Ca2+; NADP; GMP; 1,2-Diacyl-sn-glycerol dioctadecanoyl.
Boundary reactions, cytosol_0, both ways: Biomass.